Cardiolipin Biosynthesis CL(16:0/18:1(9Z)/18:2(9Z,12Z)/18:1(11Z)) (SMP0027240, PW028117)

Organism: Homo sapiens
Category: Metabolic

Reactions:
1. NADH + Dihydroxyacetone phosphate + Hydrogen Ion => NAD + Glycerol 3-phosphate; catalyst: Glycerol-3-phosphate dehydrogenase [NAD(+)], cytoplasmic (GPD1)
2. Palmityl-CoA + Glycerol 3-phosphate => Coenzyme A + LPA(16:0/0:0); catalyst: Glycerol-3-phosphate acyltransferase 1, mitochondrial (GPAM)
3. Oleoyl-CoA + LPA(16:0/0:0) => Coenzyme A + PA(16:0/18:1(9Z)); catalyst: 1-acyl-sn-glycerol-3-phosphate acyltransferase epsilon (AGPAT5)
4. PA(16:0/18:1(9Z)) + Cytidine triphosphate => CDP-DG(16:0/18:1(9Z)) + Pyrophosphate; catalyst: Phosphatidate cytidylyltransferase 2 (CDS2); EC 2.7.7.41
5. CDP-DG(16:0/18:1(9Z)) + Glycerol 3-phosphate => Cytidine monophosphate + PGP(16:0/18:1(9Z)); catalyst: CDP-diacylglycerol--glycerol-3-phosphate 3-phosphatidyltransferase, mitochondrial (PGS1); EC 2.7.8.5
6. Water + PGP(16:0/18:1(9Z)) => PG(16:0/18:1(9Z)) + Phosphate; catalyst: Phosphatidylglycerophosphatase and protein-tyrosine phosphatase 1 (PTPMT1)
7. CDP-DG(18:2(9Z,12Z)/18:1(11Z)) + PG(16:0/18:1(9Z)) => Cytidine monophosphate + CL(16:0/18:1(9Z)/18:2(9Z,12Z)/18:1(11Z)); catalyst: Cardiolipin synthase (CRLS1)

Linked pathways:
Glycolysis via Dihydroxyacetone phosphate

Proteins:
Phosphatidate cytidylyltransferase 2 (CDS2, O95674); Cardiolipin synthase (CRLS1, Q9UJA2); CDP-diacylglycerol--glycerol-3-phosphate 3-phosphatidyltransferase, mitochondrial (PGS1, Q32NB8); Glycerol-3-phosphate acyltransferase 1, mitochondrial (GPAM, Q9HCL2); Glycerol-3-phosphate dehydrogenase [NAD(+)], cytoplasmic (GPD1, P21695); Phosphatidylglycerophosphatase and protein-tyrosine phosphatase 1 (PTPMT1, Q8WUK0); 1-acyl-sn-glycerol-3-phosphate acyltransferase epsilon (AGPAT5, Q9NUQ2)

Metabolites:
CDP-DG(16:0/18:1(9Z)); CDP-DG(18:2(9Z,12Z)/18:1(11Z)); CL(16:0/18:1(9Z)/18:2(9Z,12Z)/18:1(11Z)); Coenzyme A; Cytidine monophosphate; Cytidine triphosphate; Dihydroxyacetone phosphate; Glycerol 3-phosphate; Hydrogen Ion; LPA(16:0/0:0); NAD; NADH; Oleoyl-CoA; PA(16:0/18:1(9Z)); PG(16:0/18:1(9Z)); PGP(16:0/18:1(9Z)); Palmityl-CoA; Phosphate; Pyrophosphate; Water

Description:
Cardiolipin (CL) is an important component of the inner mitochondrial membrane where it constitutes about 20% of the total lipid composition. It is essential for the optimal function of numerous enzymes that are involved in mitochondrial energy metabolism. (Wikipedia) Cardiolipin biosynthesis occurs mainly in the mitochondria, but there also exists an alternative synthesis route for CDP-diacylglycerol that takes place in the endoplasmic reticulum. This second route may supplement this pathway. All membrane-localized enzymes are coloured dark green in the image. First, dihydroxyacetone phosphate (or glycerone phosphate) from glycolysis is used by the cytosolic enzyme glycerol-3-phosphate dehydrogenase [NAD(+)] to synthesize sn-glycerol 3-phosphate. Second, the mitochondrial outer membrane enzyme glycerol-3-phosphate acyltransferase esterifies an acyl-group to the sn-1 position of sn-glycerol 3-phosphate to form 1-acyl-sn-glycerol 3-phosphate (lysophosphatidic acid or LPA). Third, the enzyme 1-acyl-sn-glycerol-3-phosphate acyltransferase converts LPA into phosphatidic acid (PA or 1,2-diacyl-sn-glycerol 3-phosphate) by esterifying an acyl-group to the sn-2 position of the glycerol backbone. PA is then transferred to the inner mitochondrial membrane to continue cardiolipin synthesis. Fourth, magnesium-dependent phosphatidate cytidylyltransferase catalyzes the conversion of PA into CDP-diacylglycerol. Fifth, CDP-diacylglycerol--glycerol-3-phosphate 3-phosphatidyltransferase synthesizes phosphatidylglycerophosphate (PGP). Sixth, phosphatidylglycerophosphatase and protein-tyrosine phosphatase dephosphorylates PGP to form phosphatidylglycerol (PG). Last, cardiolipin synthase catalyzes the synthesis of cardiolipin by transferring a phosphatidyl group from a second CDP-diacylglycerol to PG. It requires a divalent metal cation cofactor.

References:
PMID 16678169, PMID 21173190, PMID 22409430, PMID 18238778, PMID 16460752, PMID 24549054, PMID 7772607, PMID 14702039, PMID 17974005